Pyruvate metabolism in Methanosarcina acetivorans (strain ATCC 35395 / DSM 2834 / JCM 12185 / C2A)
Subsystem of Path2Models BMID000000141989, a genome-scale metabolic model of Methanosarcina acetivorans (strain ATCC 35395 / DSM 2834 / JCM 12185 / C2A). It holds 38 reactions and 67 genes.
The model assigns no subsystems; reactions are grouped by the KEGG pathway of their KEGG reaction, so a group may be only a fragment of its pathway. Arrows are two-way because the pipeline did not curate directions.

reaction | equation | compartment | EC | gene rule | PMID
MNXR2338_i: (S)-malate hydro-lyase (fumarate-forming) | H2O + fumarate(2-) ⇌ (S)-malate | intracellular | 4.2.1.2 | fumC or MA_RS12985 or MA_RS12990 or MetaCyc_GI2O_1012_MONOMER or MetaCyc_GI2O_2522_MONOMER or MetaCyc_GI2O_2523_MONOMER | -
MNXR3464_i: (S)-malate:NAD+ oxidoreductase | H(+) + NADH(2-) + oxaloacetate ⇌ NAD(+) + (S)-malate | intracellular | 1.1.1.299, 1.1.1.37, 1.1.1.38 | mdh or MetaCyc_GI2O_831_MONOMER | -
MNXR3470_i: (S)-malate:NAD+ oxidoreductase (decarboxylating) | NAD(+) + (S)-malate ⇌ NADH(2-) + CO(2) + pyruvate | intracellular | 1.1.1.38, 1.1.1.39, 1.1.1.40, 4.1.1.3 | MA_RS09010 or MetaCyc_GI2O_1013_MONOMER or MetaCyc_GI2O_1752_MONOMER | -
MNXR56605_i: pyruvate:ferredoxin 2-oxidoreductase (CoA-acetylating) | H(+) + CO(2) + reduced ferredoxin + acetyl-CoA(4-) ⇌ CoA + oxidized ferredoxin + pyruvate | intracellular | 1.2.7.-, 1.2.7.1 | porB or porA or porD or MA_RS00175 or MA_RS12490 or MA_RS08565 or MetaCyc_GI2O_31_MONOMER or MetaCyc_GI2O_32_MONOMER or MetaCyc_GI2O_33_MONOMER or MetaCyc_GI2O_2429_MONOMER or MetaCyc_GI2O_34_MONOMER | -
MNXR4545_i: ATP:pyruvate 2-O-phosphotransferase | pyruvate + ATP ⇌ H(+) + ADP + phosphoenolpyruvate | intracellular | 2.7.1.40 | pyk or ndk or MA_RS12785 or ppsA or ppsA or MetaCyc_GI2O_3938_MONOMER | -
MNXR4381_i: phosphate:oxaloacetate carboxy-lyase (adding phosphate;phosphoenolpyruvate-forming) | H(+) + oxaloacetate + phosphate ⇌ CO(2) + H2O + phosphoenolpyruvate | intracellular | 4.1.1.31 | ppcA | -
MNXR59103_i: pyruvate:thiamin diphosphate acetaldehydetransferase (decarboxylating) | H(+) + H(+) + pyruvate + Thiamine diphosphate ⇌ CO(2) + 2-Hydroxyethyl-ThPP | intracellular | 1.2.4.1, 2.2.1.6, 4.1.1.1 | MA_RS07040 or MA_RS10205 or ilvN or MA_RS19755 or MA_RS08565 or porB or porA or porD or MA_RS00175 or MA_RS12490 | -
MNXR59470_i: R03270 | H(+) + [Dihydrolipoyllysine-residue acetyltransferase] S-acetyldihydrolipoyllysine + Thiamine diphosphate ⇌ 2-Hydroxyethyl-ThPP + Enzyme N6-(lipoyl)lysine | intracellular | 1.2.4.1 | MA_RS08565 or porB or porA or porD or MA_RS00175 or MA_RS12490 | -
MNXR60456_i: enzyme N6-(dihydrolipoyl)lysine:NAD+ oxidoreductase | H(+) + NADH(2-) + Enzyme N6-(lipoyl)lysine ⇌ dihydrolipoylprotein + NAD(+) | intracellular | 1.8.1.4 | MA_RS08565 or MA_RS16080 or MA_RS16085 or porB or porA or porD or MA_RS00175 or MA_RS12490 | -
MNXR15075_i: acetyl-CoA:enzyme N6-(dihydrolipoyl)lysine S-acetyltransferase | dihydrolipoylprotein + acetyl-CoA(4-) ⇌ CoA + [Dihydrolipoyllysine-residue acetyltransferase] S-acetyldihydrolipoyllysine | intracellular | 2.3.1.12 | MA_RS08565 or porB or porA or porD or MA_RS00175 or MA_RS12490 | -
MNXR657_i: Acetaldehyde:NAD+ oxidoreductase | H2O + acetaldehyde + NAD(+) ⇌ 2 H(+) + NADH(2-) + acetate | intracellular | 1.17.1.4, 1.2.1.18, 1.2.1.19, 1.2.1.21, 1.2.1.22, 1.2.1.24, 1.2.1.28, 1.2.1.3, 1.2.1.31, 1.2.1.32, 1.2.1.36, 1.2.1.39, 1.2.1.41, 1.2.1.46, 1.2.1.47, 1.2.1.48, 1.2.1.5, 1.2.1.69, 1.2.1.8, 1.5.1.12 | MA_RS15015 or MetaCyc_GI2O_715_MONOMER or MetaCyc_GI2O_1368_MONOMER or MetaCyc_GI2O_2896_MONOMER or MetaCyc_GI2O_4129_MONOMER | -
MNXR390_i: ATP:acetate phosphotransferase | acetyl phosphate(2-) + ADP ⇌ acetate + ATP | intracellular | 2.7.2.1, 2.7.2.15 | MA_RS18805 or MetaCyc_GI2O_3649_MONOMER | -
MNXR56306_i: ATP:acetate adenylyltransferase | H(+) + acetate + ATP ⇌ diphosphate(3-) + acetyl AMP | intracellular | 6.2.1.1 | MA_RS15265 | -
MNXR56276_i: acetyl adenylate:CoA acetyltransferase | H(+) + AMP + acetyl-CoA(4-) ⇌ CoA + acetyl AMP | intracellular | 6.2.1.1 | MA_RS15265 | -
MNXR4389_i: ATP:pyruvate,phosphate phosphotransferase | pyruvate + ATP + phosphate ⇌ H(+) + diphosphate(3-) + AMP + phosphoenolpyruvate | intracellular | 2.7.9.1 | ppdK or MetaCyc_GI2O_615_MONOMER | -
MNXR4414_i: ATP:pyruvate,water phosphotransferase | H2O + pyruvate + ATP ⇌ 2 H(+) + AMP + phosphoenolpyruvate + phosphate | intracellular | 2.7.9.2 | MA_RS12785 or ppsA or ppsA or pyk or MetaCyc_GI2O_2483_MONOMER or MetaCyc_GI2O_3772_MONOMER or MetaCyc_GI2O_2692_MONOMER or MetaCyc_GI2O_3450_MONOMER | -
MNXR15015_i: NTP:pyruvate O2-phosphotransferase | pyruvate + ribonucleoside triphosphate ⇌ ribonucleoside diphosphate + phosphoenolpyruvate | intracellular | 2.7.1.40 | pyk or MA_RS12785 or ppsA or ppsA | -
MNXR4383_i: ATP:oxaloacetate carboxy-lyase (transphosphorylating;phosphoenolpyruvate-forming) | CO(2) + ADP + phosphoenolpyruvate ⇌ ATP + oxaloacetate | intracellular | 4.1.1.49 | ppcA or MetaCyc_GI2O_2718_MONOMER | -
MNXR4112_i: Pyruvate:carbon-dioxide ligase (ADP-forming) | pyruvate + ATP + bicarbonate ⇌ H(+) + oxaloacetate + ADP + phosphate | intracellular | 6.4.1.1 | oadA or MA_RS03545 or MetaCyc_GI2O_685_MONOMER | -
MNXR55831_i: GTP:oxaloacetate carboxy-lyase (adding GTP;phosphoenolpyruvate-forming) | H(+) + oxaloacetate + GTP ⇌ CO(2) + GDP(2-) + phosphoenolpyruvate | intracellular | 4.1.1.32 | ppcA or MetaCyc_GI2O_2718_MONOMER | -
MNXR57656_i: ITP:oxaloacetate carboxy-lyase (adding ITP; phosphoenolpyruvate-forming) | H(+) + CO(2) + phosphoenolpyruvate + IDP ⇌ ITP(3-) + oxaloacetate | intracellular | 4.1.1.32, 4.1.1.49 | ppcA | -
MNXR3932_i: oxaloacetate carboxy-lyase (pyruvate-forming) | H(+) + oxaloacetate ⇌ CO(2) + pyruvate | intracellular | 1.1.1.38, 1.1.1.40, 4.1.1.-, 4.1.1.3 | oadA or MA_RS03545 or MetaCyc_GI2O_684_MONOMER | -
MNXR3471_i: (S)-Malate:NADP+ oxidoreductase(oxaloacetate-decarboxylating) | CO(2) + pyruvate + NADPH ⇌ NADP(+) + (S)-malate | intracellular | 1.1.1.38, 1.1.1.39, 1.1.1.40, 4.1.1.3 | MetaCyc_GI2O_1013_MONOMER or MetaCyc_GI2O_1752_MONOMER | -
MNXR3468_i: (S)-malate:NADP+ oxidoreductase | H(+) + oxaloacetate + NADPH ⇌ NADP(+) + (S)-malate | intracellular | 1.1.1.299, 1.1.1.82 | mdh or MetaCyc_GI2O_1013_MONOMER or MetaCyc_GI2O_1752_MONOMER | -
MNXR658_i: Acetaldehyde:NADP+ oxidoreductase | H2O + NADP(+) + acetaldehyde ⇌ 2 H(+) + acetate + NADPH | intracellular | 1.2.1.3, 1.2.1.4, 1.2.1.5 | MA_RS15015 | -
MNXR461_i: Acetyl phosphate phosphohydrolase | H2O + acetyl phosphate(2-) ⇌ H(+) + acetate + phosphate | intracellular | 3.6.1.7 | MA_RS17570 | -
MNXR8294_i: diphosphate:acetate phosphotransferase | acetyl phosphate(2-) + phosphate ⇌ diphosphate(3-) + acetate | intracellular | 2.7.2.12 | MA_RS18805 | -
MNXR9724_i: Acetate:CoA ligase (ADP-forming) | CoA + acetate + ATP ⇌ acetyl-CoA(4-) + ADP + phosphate | intracellular | 6.2.1.13 | MA_RS15265 or MetaCyc_GI2O_3204_MONOMER | -
MNXR341_i: Acetyl-CoA:acetyl-CoA C-acetyltransferase | CoA + acetoacetyl-CoA(4-) ⇌ 2 acetyl-CoA(4-) | intracellular | 2.3.1.16, 2.3.1.9 | MA_RS21100 | -
MNXR3135_i: acetyl-CoA:3-methyl-2-oxobutanoate C-acetyltransferase (thioester-hydrolysing, carboxymethyl-forming) | H2O + acetyl-CoA(4-) + 3-methyl-2-oxobutanoate ⇌ H(+) + CoA + (2S)-2-isopropylmalate(2-) | intracellular | 2.3.3.13, 4.1.3.12 | MA_RS24085 or MetaCyc_GI2O_4318_MONOMER or MetaCyc_GI2O_4677_MONOMER | -
MNXR2925_i: acetyl-CoA:2-oxoglutarate C-acetyltransferase (thioester-hydrolysing, carboxymethyl forming) | H2O + 2-oxoglutarate + acetyl-CoA(4-) ⇌ H(+) + (2R)-homocitrate + CoA | intracellular | 2.3.3.14, 4.1.3.21 | MA_RS06370 or MA_RS17445 or MetaCyc_GI2O_1237_MONOMER or MetaCyc_GI2O_1238_MONOMER or MetaCyc_GI2O_4318_MONOMER | -
MNXR4502_i: acetyl-CoA:phosphate acetyltransferase | CoA + acetyl phosphate(2-) ⇌ acetyl-CoA(4-) + phosphate | intracellular | 2.3.1.8 | pta or MetaCyc_GI2O_3650_MONOMER | -
MNXR4175_i: Acetyl-CoA:formate C-acetyltransferase | CoA + pyruvate ⇌ acetyl-CoA(4-) + formate | intracellular | 1.97.1.4, 2.3.1.54 | porB or porA or porD or MA_RS00175 or MA_RS08565 or MA_RS12490 | -
MNXR353_i: acetaldehyde:NAD+ oxidoreductase (CoA-acetylating) | H(+) + NADH(2-) + acetyl-CoA(4-) ⇌ CoA + acetaldehyde + NAD(+) | intracellular | 1.2.1.10 | MetaCyc_GI2O_715_MONOMER or MetaCyc_GI2O_1368_MONOMER or MetaCyc_GI2O_2896_MONOMER or MetaCyc_GI2O_4129_MONOMER | -
MNXR3204_i: (S)-lactaldehyde:NAD+ oxidoreductase | H2O + (S)-lactaldehyde + NAD(+) ⇌ 2 H(+) + NADH(2-) + (S)-lactate | intracellular | 1.2.1.-, 1.2.1.21, 1.2.1.22 | - | -
MNXR3212_i: (R)-Lactate:NAD+ oxidoreductase | H(+) + NADH(2-) + pyruvate ⇌ (R)-lactate + NAD(+) | intracellular | 1.1.1.28 | MetaCyc_GI2O_4693_MONOMER | -
MNXR2772_i: (R)-S-Lactoylglutathione hydrolase | H(+) + (R)-lactate + glutathione ⇌ (R)-S-lactoylglutathionate(1-) + H2O | intracellular | 3.1.2.6 | MA_RS12040 | -
MNXR6073_i: diphosphate:oxaloacetate carboxy-lyase (transphosphorylating;phosphoenolpyruvate-forming) | CO(2) + phosphoenolpyruvate + phosphate ⇌ diphosphate(3-) + oxaloacetate | intracellular | 4.1.1.38 | MetaCyc_GI2O_2718_MONOMER | -